formaldehyde oxidation I in Mitsuokella multacida DSM 20544
Subsystem of Generated by homology with MetaCyc database (JunGeng/Microbiota-D3), a genome-scale metabolic model of Mitsuokella multacida DSM 20544. It holds 3 reactions and 2 genes.

- hexulose 6-phosphate ⇌ beta-D-fructofuranose 6-phosphate in the system. 6-phospho-3-hexuloisomerase (EC 5.3.1.27), encoded by hxlB.
- D-glucose-6-phosphate ⇌ beta-D-fructofuranose 6-phosphate in the system. phosphohexose isomerase;phosphoglucose isomerase;glucose-6-phosphate isomerase;Glucose-6-phosphate isomerase;glucose 6-phosphate isomerase (EC 5.3.1.9), encoded by MITSMUL_RS04510.
- hexulose 6-phosphate ⇌ formaldehyde + D-ribulose 5-phosphate in the system. hexulose-6-phosphate synthase;3-hexulose-6-phosphate formaldehyde lyase (EC 4.1.2.43), encoded by hxlB.